One subsystem of 908937.28 (emmamglass/ProbioticsAndWomensHealth), a genome-scale metabolic model of Prevotella dentalis DSM 3688: 15 reactions and 17 genes.
The model file names no subsystems; reactions are grouped by the subsystem or pathway that their identifiers have in BiGG, VMH, KEGG or MetaCyc, so a group may be only a fragment of its pathway.
The model names genes by KEGG entries, such as pdt:Prede_1924. These are probably homologs, not this organism's own genes.

reaction | equation | compartment | EC | gene rule | PMID
2-Dehydro-3-deoxy-D-octonate-8-phosphate | D-Arabinose5-phosphate + H2O + Phosphoenolpyruvate -> 3-Deoxy-D-manno-octulosonate8-phosphate + Phosphate | cytosol | 2.5.1.55, 4.1.2.16 | pdt:Prede_1924 | -
3-Deoxy-Manno-Octulosonate-8-Phosphatase | H2O + 3-Deoxy-D-manno-octulosonate8-phosphate -> Phosphate + KDO | cytosol | 3.1.3.45 | era:ERE_05920 or pdt:Prede_0507 | -
CTP:3-deoxy-D-manno-octulosonate cytidylyltransferase | CTP + KDO -> CMP-KDO + PPi + H+ | cytosol | 2.7.7.38 | pdt:Prede_0679 or lyj:FKV23_08795 | -
Cmp-3-Deoxy-D-Manno-Oct-2-Ulosonate:(Kdo)-Lipid Iva 3-Deoxy-D-Manno-Oct-2-Ulosonate Transferase | CMP-KDO + KDO-lipid IV(A) <-> kdo2-lipid iva + CMP + H+ | cytosol | 2.4.99.13 | hor:Hore_18890 or pdt:Prede_0190 | -
LAUROYLACYLTRAN-RXN | kdo2-lipid iva + Dodecanoyl-ACP <-> Lauroyl-KDO2-lipid IV(A) + ACP | cytosol | 2.3.1.-, 2.3.1.241 | pdt:Prede_1395 | -
Endotoxin Synthesis (myristoyl transferase) | kdo2-lipid a + ACP <-> Lauroyl-KDO2-lipid IV(A) + Myristoyl-ACP | cytosol | 2.3.1.- | btrh:F543_17070 | -
(3R)-3-Hydroxymyristoyl-[Acyl-Carrier Protein]:Udp-3-O-[(3R)-3-Hydroxymyristoyl]-Alpha-D-Glucosamine N-Acetyltransferase | UDP-2,3-bis(3-hydroxytetradecanoyl)glucosamine + ACP <-> UDP-3-O-(beta-hydroxymyristoyl)-D-glucosamine + HMA | cytosol | 2.3.1.191 | pdt:Prede_0552 | -
LpxC deacetylase | H2O + UDP-3-O-(beta-hydroxymyristoyl)-N-acetylglucosamine <-> Acetate + UDP-3-O-(beta-hydroxymyristoyl)-D-glucosamine | cytosol | 3.5.1.108 | pdt:Prede_0553 | -
(R)-3-Hydroxytetradecanoly-[Acyl-Carrier-Protein]:Udp-N-Acetyl-Glucosamine 3-O-(3-Hydroxytetradecanoyl)Transferase | UDP-N-acetylglucosamine + H+ + HMA <-> UDP-3-O-(beta-hydroxymyristoyl)-N-acetylglucosamine + ACP | cytosol | 2.3.1.129 | pdt:Prede_2670 or pdt:Prede_0554 | -
Cmp-3-Deoxy-D-Manno-Oct-2-Ulosonate:Lipid Iva 3-Deoxy-D-Manno-Oct-2-Ulosonate Transferase | Lipid IV(A) + CMP-KDO <-> KDO-lipid IV(A) + CMP + H+ | cytosol | 2.4.99.12 | hor:Hore_18890 or pdt:Prede_0190 | -
sedoheptulose 7-phosphate isomerase | Sedoheptulose7-phosphate <-> D-Glycero-D-manno-heptose7-phosphate | cytosol | 5.3.1.28 | pdt:Prede_1312 | -
D-glycero-alpha-D-manno-heptose 7-phosphate aldose-ketose-isomerase | Sedoheptulose7-phosphate <-> (5R)-5-[(1R)-1-hydroxy-2-(phosphonatooxy)ethyl]-alpha-D-lyxopyranose | cytosol | 5.3.1.28 | pdt:Prede_1312 | -
Udp-2,3-Diacylglucosamine Pyrophosphatase | H2O + UDP-2,3-bis(3-hydroxytetradecanoyl)glucosamine -> 2 H+ + UMP + Lipid X | cytosol | 3.6.1.54 | pdt:Prede_0137 | -
Udp-2,3-Bis(3-Hydroxytetradecanoyl)Glucosamine:2,3-Bis-(3-Hydroxytetradecanoyl)-Alpha-D-Glucosaminyl-1-Phosphate 2,3-Bis(3-Hydroxytetradecanoyl)-Glucosaminyltransferase | Lipid X + UDP-2,3-bis(3-hydroxytetradecanoyl)glucosamine <-> Lipid A disaccharide + UDP | cytosol | 2.4.1.182 | pdt:Prede_0893 | -
Lipid-A 4'-Kinase | Lipid A disaccharide + ATP <-> ADP + H+ + Lipid IV(A) | cytosol | 2.7.1.130 | pdt:Prede_1994 | -

Genes: hor:Hore_18890, pdt:Prede_0190, pdt:Prede_1924, pdt:Prede_0679, lyj:FKV23_08795, era:ERE_05920, pdt:Prede_0507, pdt:Prede_0552, pdt:Prede_1994, pdt:Prede_2670, pdt:Prede_0554, btrh:F543_17070, pdt:Prede_1312, pdt:Prede_0553, pdt:Prede_0893, pdt:Prede_1395, pdt:Prede_0137

Subsystem: Lipopolysaccharide biosynthesis